471876.6 (emmamglass/PATHGENN): Riboflavin metabolism
Organism: Streptococcus pyogenes NZ131
4 reactions and 9 genes.
The model file names no subsystems; reactions are grouped by the subsystem or pathway that their identifiers have in BiGG, VMH, KEGG or MetaCyc, so a group may be only a fragment of its pathway.
The model names genes by KEGG entries, such as vil:CFK37_11325. These are probably homologs, not this organism's own genes.

- 5-Amino-6--5-phosphoribitylaminouracil + H2O → 4--1-D-Ribitylamino-5-aminouracil + Phosphate in the cytosol. 5-amino-6-(5-phosphoribitylamino)uracil phosphatase (EC 3.1.3.-, 3.1.3.104), encoded by vil:CFK37_11325 or bmet:BMMGA3_09445 or soz:Spy49_1352 or bay:RBAM_004270 or bthv:CQJ30_07105 or soz:Spy49_1353.
- Riboflavin + ATP ⇌ ADP + FMN in the cytosol. ATP:riboflavin 5'-phosphotransferase (EC 2.7.1.26), encoded by soz:Spy49_0992c or sbr:SY1_23010.
- ATP + FMN → FAD + PPi in the cytosol. ATP:FMN adenylyltransferase (EC 2.7.7.2), encoded by soz:Spy49_0992c or sbr:SY1_23010.
- H2O + FMN → Phosphate + H+ + Riboflavin in the cytosol. Fmn Hydrolase (EC 3.1.3.-, 3.1.3.102, 3.1.3.2), encoded by spy:SPy_1113.